A KEGG organism pathway
Organism: Burkholderia cenocepacia J2315 (Prokaryotes > Bacteria > Betaproteobacteria > Burkholderia)
Projected from a reference pathway through KEGG orthologs, so not all of it need apply to this organism.

## Reactions
- 5-Oxopentanoate <=> Glutarate. 5-Oxopentanoate + NAD+ + H2O <=> Glutarate + NADH + H+ (R02401, EC 1.2.1.20). Catalysed by succinate-semialdehyde dehydrogenase / glutarate-semialdehyde dehydrogenase: BCAM1542, gabD (BCAM2562), gabD (BCAS0381).
- Glutarate => Glutaryl-CoA. Glutarate + Succinyl-CoA <=> Glutaryl-CoA + Succinate (R13035, EC 2.8.3.-). Catalysed by glutaryl-CoA transferase: BCAL1415.
- Glutaryl-CoA => Crotonoyl-CoA. Glutaryl-CoA + Electron-transferring flavoprotein <=> Crotonoyl-CoA + Reduced electron-transferring flavoprotein + CO2 (R02488, EC 1.3.8.6). Catalysed by glutaryl-CoA dehydrogenase: BCAL3191.
- Crotonoyl-CoA => (S)-3-Hydroxybutanoyl-CoA. (S)-3-Hydroxybutanoyl-CoA <=> Crotonoyl-CoA + H2O (R03026, EC 4.2.1.17). Catalysed by enoyl-CoA hydratase: paaF (BCAL0409).
- Acetoacetyl-CoA => Acetyl-CoA. 2 Acetyl-CoA <=> CoA + Acetoacetyl-CoA (R00238, EC 2.3.1.9). Catalysed by acetyl-CoA C-acetyltransferase: phaA (BCAL0832), phbA (BCAL1862), bktB (BCAS0608), BCAS0737.
- L-Lysine <=> D-Lysine (R00460, EC 5.1.1.10). Catalysed by amino-acid racemase: BCAL2215.
- D-Lysine <=> 6-Amino-2-oxohexanoate (R13034). Catalysed by D-lysine oxidase: BCAL3155, BCAM2276.
- Delta1-Piperideine-2-carboxylate => L-Pipecolate. L-Pipecolate + NADP+ <=> Delta1-Piperideine-2-carboxylate + NADPH + H+ (R02203, EC 1.5.1.1, 1.5.1.21). Catalysed by delta1-piperideine-2-carboxylate reductase: BCAM1263; 1-piperideine-2-carboxylate/1-pyrroline-2-carboxylate reductase [NAD(P)H]: BCAM1485.
- L-2-Aminoadipate 6-semialdehyde <=> L-2-Aminoadipate (R13037). Catalysed by L-aminoadipate-semialdehyde dehydrogenase: BCAM2468.
- (R)-2-Hydroxyglutarate <=> 2-Oxoglutarate (R13036, EC 1.1.-.-). Catalysed by (R)-2-hydroxyglutarate dehydrogenase: BCAS0058.
- [Dihydrolipoyllysine-residue succinyltransferase] S-glutaryldihydrolipoyllysine => Glutaryl-CoA. Glutaryl-CoA + Enzyme N6-(dihydrolipoyl)lysine <=> CoA + [Dihydrolipoyllysine-residue succinyltransferase] S-glutaryldihydrolipoyllysine (R02571, EC 2.3.1.61). Catalysed by 2-oxoglutarate dehydrogenase E2 component (dihydrolipoamide succinyltransferase): sucB (BCAL1516).
- Enzyme N6-(dihydrolipoyl)lysine => Enzyme N6-(lipoyl)lysine. Enzyme N6-(dihydrolipoyl)lysine + NAD+ <=> Enzyme N6-(lipoyl)lysine + NADH + H+ (R07618, EC 1.8.1.4). Catalysed by dihydrolipoyl dehydrogenase: lpdV (BCAL1215), odhL (BCAL1517), BCAL2207.
- D-Lysine <=> 6-Amino-2-oxohexanoate. D-Lysine + 2-Oxo acid <=> 6-Amino-2-oxohexanoate + D-Amino acid (R02851, EC 2.6.1.21). Catalysed by D-alanine transaminase: BCAL0705.
- Delta1-Piperideine-2-carboxylate => L-Pipecolate. L-Pipecolate + NAD+ <=> Delta1-Piperideine-2-carboxylate + NADH + H+ (R02201, EC 1.5.1.1). Catalysed by 1-piperideine-2-carboxylate/1-pyrroline-2-carboxylate reductase [NAD(P)H]: BCAM1485.
- 4-Trimethylammoniobutanal => 4-Trimethylammoniobutanoate. 4-Trimethylammoniobutanal + NAD+ + H2O <=> 4-Trimethylammoniobutanoate + NADH + H+ (R03283, EC 1.2.1.3). Catalysed by aldehyde dehydrogenase (NAD+): BCAL1831, BCAL2623, BCAS0138, BCAS0277, BCAS0396.
- 4-Trimethylammoniobutanoate => Carnitine. 4-Trimethylammoniobutanoate + 2-Oxoglutarate + Oxygen <=> Carnitine + Succinate + CO2 (R02397, EC 1.14.11.1). Catalysed by gamma-butyrobetaine dioxygenase: BCAM2290.

## Compounds on the reference map, across all species
Acetyl-CoA; 2-Oxoglutarate; Glycine; Succinate; L-Lysine; Thiamin diphosphate; Butanoyl-CoA; Acetoacetate; 2-Oxoadipate; Acetoacetyl-CoA; L-Pipecolate; 5-Aminopentanoate; N6-(L-1,3-Dicarboxypropyl)-L-lysine; (S)-2,3,4,5-Tetrahydropyridine-2-carboxylate; Carnitine; Glutarate; Glutaryl-CoA; D-Lysine; Crotonoyl-CoA; L-2-Aminoadipate; 5-Aminopentanamide; (R)-2-Hydroxyglutarate; (3S)-3,6-Diaminohexanoate; (S)-3-Hydroxybutanoyl-CoA; 4-Trimethylammoniobutanal; 4-Trimethylammoniobutanoate; (3S,5S)-3,5-Diaminohexanoate; Procollagen 5-hydroxy-L-lysine; (3S)-3-Hydroxy-N6,N6,N6-trimethyl-L-lysine; Cadaverine; Protein lysine; N6-Acetyl-L-lysine; 5-Acetamidopentanoate; (S)-2-Hydroxyglutarate; 6-Amino-2-oxohexanoate; 5-Oxopentanoate; 5-Phosphooxy-L-lysine; (S)-5-Amino-3-oxohexanoic acid; N6,N6,N6-Trimethyl-L-lysine; D-Lysopine; L-2-Aminoadipate 6-semialdehyde; Delta1-Piperideine-2-carboxylate; 5-(D-Galactosyloxy)-L-lysine-procollagen; (2R,5S)-2,5-Diaminohexanoate; L-3-Aminobutyryl-CoA; Protein N6-methyl-L-lysine; Protein N6,N6-dimethyl-L-lysine; Protein N6,N6,N6-trimethyl-L-lysine; 6-Acetamido-2-oxohexanoate; 2-Amino-5-oxohexanoate; [Dihydrolipoyllysine-residue succinyltransferase] S-glutaryldihydrolipoyllysine; 5-Aminopentanal; Enzyme N6-(lipoyl)lysine; Enzyme N6-(dihydrolipoyl)lysine; L-Hydroxylysine; 4-Carboxy-1-hydroxybutyryl-ThPP

This pathway is Lysine degradation - Burkholderia cenocepacia J2315.
KEGG pathway bcj00310
Class: Metabolism > Amino acid metabolism

## Related pathways
- Citrate cycle (TCA cycle); Lysine biosynthesis; Penicillin and cephalosporin biosynthesis; Biotin metabolism
